Lysine metabolism in Salmonella enterica subsp enterica serovar Enteritidis str SE10
Subsystem of AGORA2 Salmonella enterica subsp enterica serovar Enteritidis str SE10, a genome-scale metabolic model of Salmonella enterica subsp enterica serovar Enteritidis str SE10, version 2.01. It holds 22 reactions and 25 genes.

reaction | equation | compartment | EC | gene rule | PMID
2OXOADOX: 2-oxodipate:lipoamide 2-oxidoreductase(decarboxylating and acceptor-succinylating) | 2-oxoadipate(2-) + CoA + NAD+ → CO2 + glutaryl-CoA(5-) + NADH | cytosol | - | WP_000972965.1 | -
ACCOALYS2: Lysine biosynthesis AAA pathway 2/AcetylCoA to Lysine | N2-Acetyl-L-aminoadipyl-delta-phosphate + NADPH → N2-Acetyl-L-aminoadipate semialdehyde + NADP+ + phosphate | cytosol | - | WP_001289141.1 or SEE10_RS28610 or WP_000799940.1 | -
CELYSOR: N2-(D-1-carboxylethyl)-L-lysine:NADP+ oxidoreductase (L-lysine-forming) | H2O + Lysopine + NADP+ ⇌ H+ + L-lysine + NADPH + Pyruvate | cytosol | - | WP_000412192.1 or SEE10_RS25845 | -
LYSAM: Lysine 2,3-aminomutase (EC 5.4.3.2) | L-lysine ⇌ (3S)-3,6-Diaminohexanoate | cytosol | 5.4.3.2 | SEE10_RS41830 | -
LYSDC: lysine decarboxylase | H+ + L-lysine → 1,5-Diaminopentane + CO2 | cytosol | 4.1.1.18 | (WP_000978691.1 or WP_001278580.1) or SEE10_RS39655 or SEE10_RS45885 | -
DAPAT: Cadaverine aminotranferase | 1,5-Diaminopentane + 2-Oxoglutarate → L-glutamate + H2O + H+ + Piperideine | cytosol | - | - | -
APTNAT: 5-aminopentanoate:2-oxoglutarate aminotransferase | 5-Aminopentanoate + 2-Oxoglutarate ⇌ L-glutamate + 5-Oxopentanoate | cytosol | 2.6.1.48 | - | -
SDPTA: succinyldiaminopimelate transaminase | 2-Oxoglutarate + N-Succinyl-LL-2,6-diaminoheptanedioate ⇌ L-glutamate + N-Succinyl-2-L-amino-6-oxoheptanedioate | cytosol | 2.6.1.17 | 696865.3.4230_8.peg | -
OXPTNDH: glutarate-semialdehyde:NAD+ oxidoreductase | H2O + NAD+ + 5-Oxopentanoate ⇌ Glutarate + 2 H+ + NADH | cytosol | 1.2.1.20 | - | -
GLCOAS: glutaryl-CoA synthetase | ATP + CoA + Glutarate → ADP + glutaryl-CoA(5-) + phosphate | cytosol | 6.2.1.6 | - | -
PPRDNDH: Piperideine dehydrogenase | 2 H2O + NAD+ + Piperideine → 5-Aminopentanoate + H+ + NADH | cytosol | 1.5.1 | - | -
LYSR: Lysine racemase | L-lysine ⇌ D-lysine | cytosol | - | SEE10_RS41570 or SEE10_RS38765 | -
DAHAM: D-2,6-Diaminohexanoic acid 5,6-aminomutase | D-lysine ⇌ 2,5-Diaminohexanoate | cytosol | - | WP_000045262.1 | -
4HTHDS: 4-hydroxy-tetrahydrodipicolinate synthase | L-Aspartate 4-semialdehyde + Pyruvate ⇌ 4-hydroxy-tetrahydrodipicolinate + H2O + H+ | cytosol | - | 696865.3.2500.peg | -
4HTHDR: 4-hydroxy-tetrahydrodipicolinate reductase | 4-hydroxy-tetrahydrodipicolinate + H+ + NADH ⇌ H2O + NAD+ + 2,3,4,5-Tetrahydrodipicolinate | cytosol | - | 696865.3.3786.peg | -
THDPS: tetrahydrodipicolinate succinylase | H2O + Succinyl-CoA + 2,3,4,5-Tetrahydrodipicolinate → CoA + N-Succinyl-2-L-amino-6-oxoheptanedioate | cytosol | 2.3.1.117 | 696865.3.4549.peg | -
DAPDA: N-acetyl-L,L-diaminopimelate deacetylase | H2O + N6-Acetyl-LL-2,6-diaminoheptanedioate ⇌ LL-2,6-Diaminoheptanedioate + Acetate | cytosol | 3.5.1.47 | 696865.3.1696_17.peg | -
DAPE: diaminopimelate epimerase | LL-2,6-Diaminoheptanedioate ⇌ meso-2,6-Diaminoheptanedioate | cytosol | 5.1.1.7 | SEE10_RS32780 or WP_001160671.1 | -
DAPDC: diaminopimelate decarboxylase | meso-2,6-Diaminoheptanedioate + H+ → CO2 + L-lysine | cytosol | 4.1.1.20 | 696865.3.2102_21.peg or 696865.3.2604_21.peg | -
HMR_6975: HMR 6975 | S-Adenosyl-L-methionine + Peptidyl-L-lysine → Protein N6-Methyl-L-Lysine + S-Adenosyl-L-homocysteine | cytosol | 2.1.1.43 | SEE10_RS44315 | -
HMR_6976: S-Adenosyl-L-Methionine:Cytochrome-C-L-Lysine N6-Methyltransferase | Protein N6-Methyl-L-Lysine + S-Adenosyl-L-methionine → Protein N6,N6-dimethyl-L-lysine + S-Adenosyl-L-homocysteine | cytosol | 2.1.1.43 | SEE10_RS44315 | -
SDPDS: succinyl-diaminopimelate desuccinylase | H2O + N-Succinyl-LL-2,6-diaminoheptanedioate → LL-2,6-Diaminoheptanedioate + Succinate | cytosol | 3.5.1.18 | 696865.3.2506.peg | -

Genes: WP_000972965.1, 696865.3.3786.peg, 696865.3.2500.peg, WP_001289141.1, SEE10_RS28610, WP_000799940.1, WP_000412192.1, SEE10_RS25845, WP_000045262.1, 696865.3.1696_17.peg, 696865.3.2102_21.peg, 696865.3.2604_21.peg, SEE10_RS32780, WP_001160671.1, SEE10_RS44315, SEE10_RS41830, WP_000978691.1, WP_001278580.1, SEE10_RS39655, SEE10_RS45885, SEE10_RS41570, SEE10_RS38765, 696865.3.2506.peg, 696865.3.4230_8.peg, 696865.3.4549.peg